L-arginine degradation II (AST pathway) in an organism or community that the file does not name
Subsystem of output_orthofinder_from_ec042 (PaulineGHG/aucomana), a genome-scale metabolic model of an organism or community that the file does not name. It holds 5 reactions and 5 genes.

1. arginine N-succinyltransferase (ARGININE-N-SUCCINYLTRANSFERASE-RXN)
   L-arginine + succinyl-CoA -> H+ + N2-succinyl-L-arginine + CoA  (cytosol)
   Genes: EcHS_A1830

2. N-succinylarginine dihydrolase (SUCCARGDIHYDRO-RXN)
   2 H+ + N2-succinyl-L-arginine + 2 H2O -> 2 ammonium + N2-succinyl-L-ornithine + CO2  (cytosol)
   Genes: EcHS_A1828

3. succinylornithine transaminase (SUCCORNTRANSAM-RXN)
   N2-succinyl-L-ornithine + 2-oxoglutarate <-> L-glutamate + N2-succinyl-L-glutamate 5-semialdehyde  (cytosol)
   Genes: EcHS_A1831

4. N-succinylglutamate 5-semialdehyde dehydrogenase (SUCCGLUALDDEHYD-RXN)
   N2-succinyl-L-glutamate 5-semialdehyde + NAD+ + H2O -> N2-succinylglutamate + NADH + 2 H+  (cytosol)
   Genes: EcHS_A1829

5. succinylglutamate desuccinylase (SUCCGLUDESUCC-RXN)
   N2-succinylglutamate + H2O -> L-glutamate + succinate  (cytosol)
   Genes: EcHS_A1827